Pathway: Sulfur cycle - Manis javanica (Malayan pangolin)
KEGG pathway mjv01320
Organism: Manis javanica (Malayan pangolin) (Eukaryotes > Animals > Mammals > Pholidota)
Genes are placed on KEGG's reference pathway by orthology. The organism may not use every step.
Class: Pathway map

Reactions
  Sulfate => Adenylyl sulfate. ATP + Sulfate <=> Diphosphate + Adenylyl sulfate (R00529, EC 2.7.7.4). Catalysed by 3'-phosphoadenosine 5'-phosphosulfate synthase: PAPSS1 (108385033), PAPSS2 (108395669).
  Adenylyl sulfate => 3'-Phosphoadenylyl sulfate. ATP + Adenylyl sulfate <=> ADP + 3'-Phosphoadenylyl sulfate (R00509, EC 2.7.1.25). Catalysed by 3'-phosphoadenosine 5'-phosphosulfate synthase: PAPSS1, PAPSS2.
